Porphyrin and chlorophyll metabolism in Corynebacterium sputi DSM 45148
Subsystem of 1111729.3 (emmamglass/ProbioticsAndWomensHealth), a genome-scale metabolic model of Corynebacterium sputi DSM 45148. It holds 46 reactions and 54 genes.
The model file names no subsystems; reactions are grouped by the subsystem or pathway that their identifiers have in BiGG, VMH, KEGG or MetaCyc, so a group may be only a fragment of its pathway.
Gene identifiers with a prefix, such as csph:CSPHI_05945, appear to be sequence matches in KEGG and can belong to other species.

1. RXN-10642, EC 4.1.1.37
   UroporphyrinogenI + 4 H+ => CoproporphyrinogenI + 4 CO2  (cytosol)
   Genes: csph:CSPHI_05945

2. CobT, EC 2.4.2.21
   Dimethylbenzimidazole + Nicotinate ribonucleotide <=> alpha-Ribazole 5'-phosphate + H+ + Niacin  (cytosol)
   Genes: bpsa:BBU_1201 or csph:CSPHI_08050 or bpl:BURPS1106A_1037

3. alpha-ribazole 5-phosphate phosphatase, EC 3.1.3.73
   H2O + alpha-Ribazole 5'-phosphate => alpha-Ribazole + Phosphate  (cytosol)
   Genes: plan:A1s21148_01600 or abai:IMCC26256_111430 or cxe:FOB82_01155

4. Cobs, EC 2.7.8.26
   alpha-Ribazole + Adenosylcobinamide-GDP <=> H+ + GMP + Calomide  (cytosol)
   Genes: clw:CLAC_08070

5. Atp:Cob(I)Alamin Co-Beta-Adenosyltransferase, EC 2.5.1.17
   Cbl + ATP <=> Calomide + Triphosphate  (cytosol)
   Genes: cvt:B843_08305 or cxe:FOB82_03385

6. ATP:cobinamide Cobeta-adenosyltransferase, EC 2.5.1.17
   Cobinamide + ATP <=> Triphosphate + Adenosyl cobinamide  (cytosol)
   Genes: cvt:B843_08305 or cxe:FOB82_03385

7. ATP:cob(I)yrinic acid-a,c-diamide Cobeta-adenosyltransferase, EC 2.5.1.17
   Cob(I)yrinate diamide + ATP <=> Adenosyl cobyrinate diamide + Triphosphate  (cytosol)
   Genes: cvt:B843_08305 or cxe:FOB82_03385

8. adenosylcobyric acid synthase (glutamine-hydrolysing), EC 6.3.5.10
   Adenosyl cobyrinate diamide + 4 H2O + 4 ATP + 4 L-Glutamine <=> Adenosylcobyric acid + 4 ADP + 4 Phosphate + 4 L-Glutamate + 4 H+  (cytosol)
   Genes: clw:CLAC_05255 or splk:AV944_15415

9. Cobyrinate:L-Glutamine Amido-Ligase (Adp-Forming), EC 6.3.5.11
   2 H2O + 2 ATP + 2 L-Glutamine + Cobyrinate <=> 2 ADP + 2 Phosphate + 2 L-Glutamate + 2 H+ + Cob(II)yrinate diamide  (cytosol)
   Genes: cxe:FOB82_11010

10. rxn06887, EC 6.3.5.9
   2 H2O + 2 ATP + 2 L-Glutamine + Hydrogenobyrinate <=> 2 ADP + 2 Phosphate + 2 L-Glutamate + 2 H+ + Hydrogenobyrinate diamide  (cytosol)
   Genes: cxe:FOB82_11010

11. Hydrogenobyrinic-Acid-A,C-Diamide:Cobalt Cobalt-Ligase (Adp-Forming), EC 6.6.1.2
   Hydrogenobyrinate diamide + H2O + ATP + Co2+ <=> Cob(II)yrinate diamide + ADP + Phosphate + 5 H+  (cytosol)
   Genes: csph:CSPHI_06805

12. Adenosylcobinamide-Phosphate Synthase, EC 6.3.1.10
   (R)-1-Aminopropan-2-yl phosphate + ATP + Adenosylcobyric acid <=> ADP + Phosphate + H+ + Adenosyl cobinamide phosphate  (cytosol)
   Genes: cxe:FOB82_01195

13. rxn04413, EC 2.7.1.156
   GTP + Adenosyl cobinamide <=> Adenosyl cobinamide phosphate + GDP + H+  (cytosol)
   Genes: csph:CSPHI_08045

14. Adenosyl cobinamide phosphate guanyltransferase, EC 2.7.7.62
   GTP + Adenosyl cobinamide phosphate <=> Adenosylcobinamide-GDP + PPi  (cytosol)
   Genes: csph:CSPHI_08045

15. Adenosyl cobinamide kinase, EC 2.7.1.156
   Adenosyl cobinamide + ATP <=> Adenosyl cobinamide phosphate + ADP + H+  (cytosol)
   Genes: csph:CSPHI_08045

16. adenosylcobyric acid:(R)-1-aminopropan-2-ol ligase (ADP-forming), EC 6.3.1.10
   1-Aminopropan-2-ol + ATP + Adenosylcobyric acid <=> ADP + Phosphate + H+ + Adenosyl cobinamide  (cytosol)
   Genes: cxe:FOB82_01195

17. Ferroxidase, Iron Ii:Oxygen Oxidoreductase, EC 1.16.3.1
   O2 + 4 H+ + 4 Fe2+ <=> 4 fe3 + 2 H2O  (cytosol)
   Genes: myn:MyAD_00540

18. precorrin-8X methylmutase, EC 5.4.1.2, 5.4.99.60
   Cobalt-precorrin 8 <=> Cobyrinate + H+  (cytosol)
   Genes: csph:CSPHI_06795 or toq:HCG51_32310 or syn:sll0794

19. S-Adenosyl-L-Methionine:Cobalt-Precorrin-5B (C1)-Methyltransferase, EC 2.1.1.195
   Cobalt-precorrin 5B + S-Adenosyl-L-methionine <=> Cobalt-precorrin 6 + S-Adenosyl-homocysteine + H+  (cytosol)
   Genes: fpra:CG447_11805 or fpa:FPR_29210 or fpr:FP2_02770 or pth:PTH_0951

20. Uroporphyrinogen Methyltransferase, EC 2.1.1.107
   2 S-Adenosyl-L-methionine + UroporphyrinogenIII <=> 2 S-Adenosyl-homocysteine + H+ + Precorrin 2  (cytosol)
   Genes: mih:BJP65_05325 or cxe:FOB82_11015 or csph:CSPHI_01170

21. Precorrin 5 <=> Precorrin 6X, EC 2.1.1.152
   Precorrin 5 + H2O + S-Adenosyl-L-methionine <=> Precorrin 6A + S-Adenosyl-homocysteine + Acetate + 2 H+  (cytosol)
   Genes: mbry:B1812_16085 or cxe:FOB82_02880

22. S-Adenosyl-L-methionine:precorrin-3B C17-methyltransferase, EC 2.1.1.131
   Precorrin 3B + S-Adenosyl-L-methionine <=> Precorrin 4 + S-Adenosyl-homocysteine + 2 H+  (cytosol)
   Genes: cxe:FOB82_12505

23. precorrin-3B C17-methyltransferase, EC 2.1.1.131
   Cobalt-precorrin 3 + S-Adenosyl-L-methionine <=> Cobalt-precorrin 4 + S-Adenosyl-homocysteine + H+  (cytosol)
   Genes: cxe:FOB82_12505

24. S-Adenosyl-L-methionine:precorrin-4 C20-methyltransferase, EC 2.1.1.130
   S-Adenosyl-L-methionine + Precorrin 2 <=> Precorrin 3A + S-Adenosyl-homocysteine + H+  (cytosol)
   Genes: cxe:FOB82_12505

25. S-adenosyl-L-methionine:cobalt-factor-II C20-methyltransferase, EC 2.1.1.151
   S-Adenosyl-L-methionine + Cobalt-precorrin 2 <=> Cobalt-factor III + S-Adenosyl-homocysteine + H+  (cytosol)
   Genes: cxe:FOB82_12505

26. S-Adenosyl-L-Methionine:1-Precorrin-6Y C5,15-Methyltransferase (C-12-Decarboxylating), EC 2.1.1.132
   Precorrin 6B + 2 S-Adenosyl-L-methionine <=> Precorrin 8 + CO2 + 2 S-Adenosyl-homocysteine + 2 H+  (cytosol)
   Genes: cxe:FOB82_12490

27. S-adenosyl-L-methionine:precorrin-4 C11 methyltransferase, EC 2.1.1.133
   S-Adenosyl-L-methionine + Precorrin 4 <=> Precorrin 5 + S-Adenosyl-homocysteine + H+  (cytosol)
   Genes: csph:CSPHI_06760

28. Precorrin-4 C11-Methyltransferase, EC 2.1.1.133
   S-Adenosyl-L-methionine + Cobalt-precorrin 4 <=> Cobalt-precorrin 5 + S-Adenosyl-homocysteine  (cytosol)
   Genes: csph:CSPHI_06760

29. Precorrin 8X 11,12-methylmutase, EC 5.4.1.2, 5.4.99.61
   Precorrin 8 + 3 H+ <=> Hydrogenobyrinate  (cytosol)
   Genes: csph:CSPHI_06795 or toq:HCG51_32310 or syn:sll0794

30. precorrin-3A,NADH:oxygen oxidoreductase (20-hydroxylating), EC 1.14.13.83
   Precorrin 3A + NADH + O2 + 2 H+ <=> Precorrin 3B + H2O + NAD  (cytosol)
   Genes: cxe:FOB82_12515

31. precorrin-6Y:NADP+ oxidoreductase, EC 1.3.1.54
   Precorrin 6B + NADP <=> Precorrin 6A + NADPH + H+  (cytosol)
   Genes: coa:DR71_76

32. S-Adenosyl-L-methionine:uroporphyrin-III C-methyltransferase, EC 1.3.1.76
   Precorrin 2 + NAD <=> NADH + 2 H+ + Sirohydrochlorin  (cytosol)
   Genes: mih:BJP65_05325 or cxe:FOB82_11015

33. Anaerobic Cobalt Chelatase, EC 4.99.1.3
   Co2+ + Sirohydrochlorin <=> Cobalt-precorrin 2 + 2 H+  (cytosol)
   Genes: kal:KALB_1452 or cgj:AR0_13605 or cter:A606_10980

34. Sirohydrochlorin Ferrochelatase, EC 4.99.1.4
   Fe2+ + Sirohydrochlorin <=> Siroheme + 2 H+  (cytosol)
   Genes: mih:BJP65_05325 or cxe:FOB82_11015

35. precorrin-6A reductase, EC 1.3.1.54
   NADPH + 2 H+ + Cobalt-precorrin 6 <=> Cobalt-precorrin 6B + NADP  (cytosol)
   Genes: coa:DR71_76

36. Bilirubin:oxygen oxidoreductase, EC 1.3.3.5
   2 Bilirubin + O2 => 2 Biliverdin + 2 H2O  (cytosol)
   Genes: pue:FV140_01735

37. (S)-4-Amino-5-oxopentanoate 4,5-aminomutase, EC 5.4.3.8
   L-Glutamate1-semialdehyde <=> 5-Aminolevulinate  (cytosol)
   Genes: cxe:FOB82_06965 or ckp:ckrop_1905

38. 5-Aminolevulinate hydro-lyase(adding 5-aminolevulinate and, EC 4.2.1.24
   2 5-Aminolevulinate => Porphobilinogen + 2 H2O + H+  (cytosol)
   Genes: csph:CSPHI_01175

39. (4-[2-carboxyethyl]-3-[carboxymethyl]pyrrol-2-yl)methyltransferase (hydrolysing), EC 2.5.1.61, 4.3.1.8
   H2O + 4 Porphobilinogen => Hydroxymethylbilane + 4 NH3  (cytosol)
   Genes: cxe:FOB82_06935

40. Hydroxymethylbilane hydro-lyase(cyclizing), EC 4.2.1.75
   Hydroxymethylbilane <=> H2O + UroporphyrinogenIII  (cytosol)
   Genes: cva:CVAR_2367 or csph:CSPHI_01170

41. Uroporphyrinogen Iii Decarboxylase, EC 4.1.1.37
   UroporphyrinogenIII + 4 H+ => CoproporphyrinogenIII + 4 CO2  (cytosol)
   Genes: csph:CSPHI_05945

42. Coproporphyrinogen-Iii:S-Adenosyl-L-Methionine Oxidoreductase(Decarboxylating), EC 1.3.98.3, 1.3.99.22
   2 S-Adenosyl-L-methionine + CoproporphyrinogenIII <=> ProtoporphyrinogenIX + 2 5'-Deoxyadenosine + 2 CO2 + 2 L-Methionine  (cytosol)
   Genes: sti:Sthe_2394

43. Protoporphyrinogen Oxidase (Ppox), EC 1.3.3.4
   3 O2 + 2 ProtoporphyrinogenIX <=> 6 H2O + 2 Protoporphyrin  (cytosol)
   Genes: csph:CSPHI_05950

44. Magnesium-protoporphyrin IX chelatase, EC 6.6.1.1
   Mg + Protoporphyrin + H2O + ATP <=> Mg-protoporphyrin IX + ADP + Phosphate + 3 H+  (cytosol)
   Genes: mka:MK0192 or mtuh:I917_06755 or csph:CSPHI_05405 or pot:E2E27_07535 or rop:ROP_66490 or aef:GEV26_08520

45. FCLT, EC 4.99.1.1
   Protoporphyrin + Fe2+ <=> Heme + 2 H+  (cytosol)
   Genes: aji:C0Z10_02090 or cxe:FOB82_12230

46. Heme O Biosynthesis, EC 2.5.1.-
   H2O + Heme + Farnesyldiphosphate <=> hemeO + PPi + H+  (cytosol)
   Genes: cxe:FOB82_12095